Transport [c, v] in Saccharomyces cerevisiae S288C
Subsystem of The Consensus Genome-Scale Metabolic Model of Yeast (hongzhonglu/digital_cell_course), a genome-scale metabolic model of Saccharomyces cerevisiae S288C. It holds 38 reactions and 12 genes.

reaction | equation | compartment | EC | gene rule | PMID
r_1028: taurcholate via ABC system | ATP [cytoplasm] + H2O [cytoplasm] + taurocholic acid [cytoplasm] => ADP [cytoplasm] + H+ [cytoplasm] + phosphate [cytoplasm] + taurocholic acid [vacuole] | several | - | YBT1 [YLL048C] | 9182565
r_1174: glycogen vacuolar 'transport' via autophagy | glycogen [cytoplasm] => glycogen [vacuole] | several | - | - | 11486014
r_1185: L-arganine transport | H+ [vacuole] + L-arginine [cytoplasm] => H+ [cytoplasm] + L-arginine [vacuole] | several | - | YPQ1 [YOL092W] or VBA2 [YBR293W] | 15572352
r_1187: L-asparagine transport | H+ [vacuole] + L-asparagine [cytoplasm] => H+ [cytoplasm] + L-asparagine [vacuole] | several | - | AVT1 [YJR001W] | 11274162
r_1189: L-aspartate transport | H+ [vacuole] + L-aspartate [vacuole] => H+ [cytoplasm] + L-aspartate [cytoplasm] | several | - | AVT6 [YER119C] | 11274162
r_1195: L-glutamate transport | H+ [vacuole] + L-glutamate [vacuole] => H+ [cytoplasm] + L-glutamate [cytoplasm] | several | - | AVT6 [YER119C] | 11274162
r_1197: L-glutamine transport | H+ [vacuole] + L-glutamine [cytoplasm] => H+ [cytoplasm] + L-glutamine [vacuole] | several | - | AVT1 [YJR001W] | 11274162
r_1200: L-histidine transport, vacuolar | H+ [vacuole] + L-histidine [cytoplasm] => H+ [cytoplasm] + L-histidine [vacuole] | several | - | YPQ1 [YOL092W] or VBA2 [YBR293W] or VBA3 [YCL069W] or VBA1 [YMR088C] | 15572352
r_1203: L-isoleucine transport | H+ [vacuole] + L-isoleucine [cytoplasm] => H+ [cytoplasm] + L-isoleucine [vacuole] | several | - | AVT1 [YJR001W] | 11274162
r_1209: L-leucine transport, vacuoluar | H+ [vacuole] + L-leucine [cytoplasm] => H+ [cytoplasm] + L-leucine [vacuole] | several | - | AVT1 [YJR001W] | 11274162
r_1212: L-lysine transport | H+ [vacuole] + L-lysine [cytoplasm] => H+ [cytoplasm] + L-lysine [vacuole] | several | - | YPQ1 [YOL092W] or VBA2 [YBR293W] or VBA3 [YCL069W] or VBA1 [YMR088C] | 15572352
r_1221: L-tyrosine transport | H+ [vacuole] + L-tyrosine [cytoplasm] => H+ [cytoplasm] + L-tyrosine [vacuole] | several | - | VBA2 [YBR293W] or AVT1 [YJR001W] | 15572352
r_1252: putrescine transport | H+ [vacuole] + putrescine [cytoplasm] <=> H+ [cytoplasm] + putrescine [vacuole] | several | - | TPO1 [YLL028W] or TPO4 [YOR273C] | 11171066
r_1261: spermidine transport | H+ [vacuole] + spermidine [cytoplasm] <=> H+ [cytoplasm] + spermidine [vacuole] | several | - | TPO1 [YLL028W] or TPO4 [YOR273C] | 11171066
r_1263: spermine transport | H+ [vacuole] + spermine [cytoplasm] <=> H+ [cytoplasm] + spermine [vacuole] | several | - | TPO2 [YGR138C] or TPO1 [YLL028W] or TPO4 [YOR273C] or TPO3 [YPR156C] | 11171066
r_1831: H+ diffusion | H+ [cytoplasm] <=> H+ [vacuole] | several | - | - | -
r_2080: trehalose vacuolar transport | trehalose [cytoplasm] <=> trehalose [vacuole] | several | - | - | -
r_2099: water diffusion | H2O [cytoplasm] <=> H2O [vacuole] | several | - | - | -
r_4237: Calcium-transporting ATPase 2 (EC 3.6.3.8) (Vacuolar Ca(2+)-ATPase) | H2O [vacuole] + Ca(2+) [cytoplasm] + ATP [vacuole] => H+ [vacuole] + phosphate [vacuole] + Ca(2+) [vacuole] + ADP [vacuole] | several | 3.6.3.8 | PMC1 [YGL006W] | -
r_4399: L-alanyl-L-glutamate transport in via proton symport | H+ [cytoplasm] + Ala-Glu [cytoplasm] <=> H+ [vacuole] + Ala-Glu [vacuole] | several | - | - | -
r_4401: Ala-Thr transport via proton symport | H+ [cytoplasm] + Ala-Thr [cytoplasm] <=> H+ [vacuole] + Ala-Thr [vacuole] | several | - | - | -
r_4423: Gly-Met transport via proton symport | H+ [cytoplasm] + Gly-Met [cytoplasm] <=> H+ [vacuole] + Gly-Met [vacuole] | several | - | - | -
r_4425: Gly-Gln transport via proton symport | H+ [cytoplasm] + Gly-Gln [cytoplasm] <=> H+ [vacuole] + Gly-Gln [vacuole] | several | - | - | -
r_4426: Ala-Gln transport via proton symport | H+ [cytoplasm] + Ala-Gln [cytoplasm] <=> H+ [vacuole] + Ala-Gln [vacuole] | several | - | - | -
r_4430: Ala-His transport via proton symport | H+ [cytoplasm] + Ala-His [cytoplasm] <=> H+ [vacuole] + Ala-His [vacuole] | several | - | - | -
r_4431: ala-L-asp-L transport via proton symport | H+ [cytoplasm] + Ala-Asp [cytoplasm] <=> H+ [vacuole] + Ala-Asp [vacuole] | several | - | - | -
r_4438: Gly-Glu transport via proton symport (cytosol to vacuole) | H+ [cytoplasm] + Gly-Glu [cytoplasm] <=> H+ [vacuole] + Gly-Glu [vacuole] | several | - | - | -
r_4440: L-methionine transport, vacuoluar | L-methionine [cytoplasm] <=> L-methionine [vacuole] | several | - | - | -
r_4441: L-threonine transport, vacuoluar | L-threonine [cytoplasm] <=> L-threonine [vacuole] | several | - | - | -
r_4449: Met-Ala transport via proton symport (cytosol to vacuole) | H+ [cytoplasm] + Met-Ala [cytoplasm] <=> H+ [vacuole] + Met-Ala [vacuole] | several | - | - | -
r_4472: Ala-Leu transport via proton symport (cytosol to vacuole) | H+ [cytoplasm] + Ala-Leu [cytoplasm] <=> H+ [vacuole] + Ala-Leu [vacuole] | several | - | - | -
r_4474: L-alanylglycine transport via proton antiport | H+ [cytoplasm] + Ala-Gly [cytoplasm] <=> H+ [vacuole] + Ala-Gly [vacuole] | several | - | - | -
r_4479: Gly-Asn transport via proton symport | H+ [cytoplasm] + Gly-Asn [cytoplasm] <=> H+ [vacuole] + Gly-Asn [vacuole] | several | - | - | -
r_4482: L-alanine transport in via proton symport | H+ [cytoplasm] + L-alanine [cytoplasm] <=> H+ [vacuole] + L-alanine [vacuole] | several | - | - | -
r_4483: Glycine transport (vacuole) | H+ [cytoplasm] + L-glycine [cytoplasm] <=> H+ [vacuole] + L-glycine [vacuole] | several | - | - | -
r_4619: ATP transport | ATP [cytoplasm] + ADP [vacuole] <=> ADP [cytoplasm] + ATP [vacuole] | several | 2.7.4.6 | - | -
r_4620: D-mannose 6-phosphate transport | D-mannose 6-phosphate [cytoplasm] <=> D-mannose 6-phosphate [vacuole] | several | - | - | -
r_4744: polyphosphate transport, v-c | H+ [vacuole] + polyphosphate [vacuole] <=> H+ [cytoplasm] + polyphosphate [cytoplasm] | several | - | - | -